A KEGG organism pathway
Organism: Shigella dysenteriae Sd197 (Prokaryotes > Bacteria > Enterobacteria > Shigella)
Genes are placed on KEGG's reference pathway by orthology. The organism may not use every step.

## Reactions
sn-Glycerol 3-phosphate => 1-Acyl-sn-glycerol 3-phosphate. sn-Glycerol 3-phosphate + Acyl-CoA <=> 1-Acyl-sn-glycerol 3-phosphate + CoA (R00851, EC 2.3.1.15). Catalysed by glycerol-3-phosphate O-acyltransferase: plsB (SDY_4533).
1-Acyl-sn-glycerol 3-phosphate => Phosphatidate. Phosphatidate + CoA <=> 1-Acyl-sn-glycerol 3-phosphate + Acyl-CoA (R02241, EC 2.3.1.51). Catalysed by 1-acyl-sn-glycerol-3-phosphate acyltransferase: plsC (SDY_3219).
Glycerol => sn-Glycerol 3-phosphate. ATP + Glycerol <=> ADP + sn-Glycerol 3-phosphate (R00847, EC 2.7.1.30). Catalysed by glycerol kinase: glpK (SDY_3818).
Acyl phosphate + sn-Glycerol 3-phosphate => 1-Acyl-sn-glycerol 3-phosphate. Acyl phosphate + sn-Glycerol 3-phosphate <=> 1-Acyl-sn-glycerol 3-phosphate + Orthophosphate (R12241, EC 2.3.1.275). Catalysed by acyl phosphate:glycerol-3-phosphate acyltransferase: ygiH (SDY_3242).
1,2-Diacyl-sn-glycerol => Phosphatidate. ATP + 1,2-Diacyl-sn-glycerol <=> ADP + Phosphatidate (R02240, EC 2.7.1.107). Catalysed by diacylglycerol kinase (ATP): dgkA (SDY_4532).
Digalactosyl-diacylglycerol => 1,2-Diacyl-3-beta-D-galactosyl-sn-glycerol. Digalactosyl-diacylglycerol + H2O <=> 1,2-Diacyl-3-beta-D-galactosyl-sn-glycerol + D-Galactose (R04470, EC 3.2.1.22). Catalysed by alpha-galactosidase: melA (SDY_4092).
Glycerol <=> Glycerone. Glycerol + NAD+ <=> Glycerone + NADH + H+ (R01034, EC 1.1.1.6). Catalysed by glycerol dehydrogenase: gldA (SDY_3780).
Glycerone => Glycerone phosphate. Phosphoenolpyruvate + Glycerone <=> Pyruvate + Glycerone phosphate (R01012, EC 2.7.1.121). Catalysed by phosphoenolpyruvate---glycerone phosphotransferase subunit DhaL: SDY_1248.
D-Glycerate => 2-Phospho-D-glycerate. D-Glycerate + ATP <=> 2-Phospho-D-glycerate + ADP (R08572, EC 2.7.1.165). Catalysed by glycerate 2-kinase: yhaD (SDY_3318).
Acyl-[acyl-carrier protein] => Acyl phosphate. Acyl-[acyl-carrier protein] + Orthophosphate <=> Acyl phosphate + Acyl-carrier protein (R12240, EC 2.3.1.274). Catalysed by phosphate acyltransferase: plsX (SDY_2060).

This pathway is Glycerolipid metabolism - Shigella dysenteriae Sd197.
KEGG pathway sdy00561
Class: Metabolism > Lipid metabolism
